# Cardiolipin Biosynthesis CL(a-13:0/i-15:0/a-25:0/i-13:0) (SMP0046319, PW047225)

Organism: Homo sapiens
Category: Disease

## Summary
Cardiolipin (CL) is an important component of the inner mitochondrial membrane where it constitutes about 20% of the total lipid composition. It is essential for the optimal function of numerous enzymes that are involved in mitochondrial energy metabolism. (Wikipedia) Cardiolipin biosynthesis occurs mainly in the mitochondria, but there also exists an alternative synthesis route for CDP-diacylglycerol that takes place in the endoplasmic reticulum. This second route may supplement this pathway. All membrane-localized enzymes are coloured dark green in the image. First, dihydroxyacetone phosphate (or glycerone phosphate) from glycolysis is used by the cytosolic enzyme glycerol-3-phosphate dehydrogenase [NAD(+)] to synthesize sn-glycerol 3-phosphate. Second, the mitochondrial outer membrane enzyme glycerol-3-phosphate acyltransferase esterifies an acyl-group to the sn-1 position of sn-glycerol 3-phosphate to form 1-acyl-sn-glycerol 3-phosphate (lysophosphatidic acid or LPA). Third, the enzyme 1-acyl-sn-glycerol-3-phosphate acyltransferase converts LPA into phosphatidic acid (PA or 1,2-diacyl-sn-glycerol 3-phosphate) by esterifying an acyl-group to the sn-2 position of the glycerol backbone. PA is then transferred to the inner mitochondrial membrane to continue cardiolipin synthesis. Fourth, magnesium-dependent phosphatidate cytidylyltransferase catalyzes the conversion of PA into CDP-diacylglycerol. Fifth, CDP-diacylglycerol--glycerol-3-phosphate 3-phosphatidyltransferase synthesizes phosphatidylglycerophosphate (PGP). Sixth, phosphatidylglycerophosphatase and protein-tyrosine phosphatase dephosphorylates PGP to form phosphatidylglycerol (PG). Last, cardiolipin synthase catalyzes the synthesis of cardiolipin by transferring a phosphatidyl group from a second CDP-diacylglycerol to PG. It requires a divalent metal cation cofactor. Newly synthesized cardiolipins undergo remodeling, a process carried out by the enzyme tafazzin. A mutated tafazzin gene disrupts this post-synthetic remodeling and causes Barth syndrome (BTHS), an X-linked human disease (PMID: 16973164). BTHS patients seem to lack acyl specificity and consequently, many potential cardiolipin species can exist (PMID: 16226238).

## Proteins
Phosphatidate cytidylyltransferase 2 (CDS2, O95674); Cardiolipin synthase (CRLS1, Q9UJA2); CDP-diacylglycerol--glycerol-3-phosphate 3-phosphatidyltransferase, mitochondrial (PGS1, Q32NB8); Glycerol-3-phosphate acyltransferase 1, mitochondrial (GPAM, Q9HCL2); Glycerol-3-phosphate dehydrogenase [NAD(+)], cytoplasmic (GPD1, P21695); Phosphatidylglycerophosphatase and protein-tyrosine phosphatase 1 (PTPMT1, Q8WUK0); 1-acyl-sn-glycerol-3-phosphate acyltransferase epsilon (AGPAT5, Q9NUQ2)

## Metabolites
Anteisotridecanoyl-CoA; CDP-DG(a-13:0/i-15:0); CDP-DG(a-25:0/i-13:0); CL(a-13:0/i-15:0/a-25:0/i-13:0); Coenzyme A; Cytidine monophosphate; Cytidine triphosphate; Dihydroxyacetone phosphate; Glycerol 3-phosphate; Hydrogen Ion; Isopentadecanoyl-CoA; LPA(a-13:0/0:0); NAD; NADH; PA(a-13:0/i-15:0); PG(a-13:0/i-15:0); PGP(a-13:0/i-15:0); Phosphate; Pyrophosphate; Water

## Reactions and transport
1. NADH + Dihydroxyacetone phosphate + Hydrogen Ion => NAD + Glycerol 3-phosphate; catalyst: Glycerol-3-phosphate dehydrogenase [NAD(+)], cytoplasmic (GPD1)
2. Anteisotridecanoyl-CoA + Glycerol 3-phosphate => Coenzyme A + LPA(a-13:0/0:0); catalyst: Glycerol-3-phosphate acyltransferase 1, mitochondrial (GPAM)
3. Isopentadecanoyl-CoA + LPA(a-13:0/0:0) => Coenzyme A + PA(a-13:0/i-15:0); catalyst: 1-acyl-sn-glycerol-3-phosphate acyltransferase epsilon (AGPAT5)
4. Cytidine triphosphate + PA(a-13:0/i-15:0) => CDP-DG(a-13:0/i-15:0) + Pyrophosphate; catalyst: Phosphatidate cytidylyltransferase 2 (CDS2); EC 2.7.7.41
5. CDP-DG(a-13:0/i-15:0) + Glycerol 3-phosphate => Cytidine monophosphate + PGP(a-13:0/i-15:0); catalyst: CDP-diacylglycerol--glycerol-3-phosphate 3-phosphatidyltransferase, mitochondrial (PGS1); EC 2.7.8.5
6. Water + PGP(a-13:0/i-15:0) => PG(a-13:0/i-15:0) + Phosphate; catalyst: Phosphatidylglycerophosphatase and protein-tyrosine phosphatase 1 (PTPMT1)
7. CDP-DG(a-25:0/i-13:0) + PG(a-13:0/i-15:0) => Cytidine monophosphate + CL(a-13:0/i-15:0/a-25:0/i-13:0); catalyst: Cardiolipin synthase (CRLS1)

## Linked pathways
Glycolysis via Dihydroxyacetone phosphate

## References
PMID 16678169, PMID 21173190, PMID 22409430, PMID 18238778, PMID 16460752, PMID 24549054, PMID 7772607, PMID 14702039, PMID 17974005